C_beijerinckii_791 (DriesClose/Validation-PaRMMoSaHN): S-adenosyl-L-methionine salvage I
Organism: an organism or community that the file does not name
10 reactions and 4 genes.

reaction | equation | compartment | EC | gene rule | PMID
rxn00143_c0: S-Adenosyl-L-homocysteine homocysteinylribohydrolase | H2O + S-Adenosyl-homocysteine <=> Adenine + S-Ribosylhomocysteine | cytosol | 3.2.2.9 | HFBJIN_25180 | -
rxn01021_c0: Methylthioadenosine methylthioribohydrolase | H2O + 5-Methylthioadenosine <=> Adenine + 5-Methylthio-D-ribose | cytosol | 3.2.2.9, 3.2.2.16 | HFBJIN_25180 | -
rxn08013_c0: 5'-deoxyadenosine nuclosidase | H2O + 5'-Deoxyadenosine <=> Adenine + 5'-deoxyribose | cytosol | 3.2.2.9 | HFBJIN_25180 | -
rxn13649_c0: 5'-deoxyadenosine nuclosidase | H2O + 5'-Deoxyadenosine <=> Adenine + 5-Deoxy-D-ribose | cytosol | 3.2.2.9 | HFBJIN_25180 | -
rxn00955_c0: S-(5-deoxy-D-ribos-5-yl)-L-homocysteine homocysteine-lyase | H2O + S-Ribosylhomocysteine <=> Homocysteine + D-Ribose | cytosol | 4.4.1.21, 3.13.1.2 | HFBJIN_06930 | -
rxn03052_c0: 5-Methyltetrahydropteroyltri-L-glutamate:L-homocysteine S-methyltransferase | Homocysteine + 5-Methyltetrahydropteroyltri-L-glutamate => L-Methionine + Tetrahydropteroyltri-L-glutamate | cytosol | 2.1.1.14 | - | -
rxn00126_c0: ATP:L-methionine S-adenosyltransferase | H2O + ATP + L-Methionine => PPi + Phosphate + H+ + S-Adenosyl-L-methionine | cytosol | 2.5.1.6, 2.4.2.13 | HFBJIN_02460 | -
rxn16206_c0: 5-methyltetrahydropteroyltri-L-glutamate:L-selenohomocysteine Se-methyltransferase | 5-Methyltetrahydropteroyltri-L-glutamate + Selenohomocysteine <=> Tetrahydropteroyltri-L-glutamate + Selenomethionine | cytosol | 2.1.1.13 | HFBJIN_16100 | -
rxn03264_c0: ATP:L-selenomethione S-adenosyltransferase | H2O + ATP + Selenomethionine => PPi + Phosphate + H+ + Se-Adenosylselenomethionine | cytosol | 2.5.1.6, 2.4.2.13 | HFBJIN_02460 | -
rxn05958_c0: S-ribosylhomocysteine lyase | S-Ribosylhomocysteine <=> Homocysteine + 4-5-dihydroxy-2-3-pentanedione | cytosol | 4.4.1.21, 3.13.1.2 | HFBJIN_06930 | -

Genes: HFBJIN_02460, HFBJIN_25180, HFBJIN_06930, HFBJIN_16100